Drug metabolism in Enterococcus faecalis UAA1489
Subsystem of AGORA2 Enterococcus faecalis UAA1489, a genome-scale metabolic model of Enterococcus faecalis UAA1489, version 2.01. It holds 6 reactions and 7 genes.

1. Alkaline Phosphatase (Fostamatinib) (ALKP_R788)
   O2 + R788 (Fostamatinib) => Carbon dioxide + proton + hydrogenphosphate + R406  (cytosol)
   Genes: 1158976.3.2875.peg

2. Chloramphenicol Microbiota nitroreduction (CAP_NR)
   Chloramphenicol + proton + Nicotinamide adenine dinucleotide phosphate - reduced <=> Water + Nicotinamide adenine dinucleotide phosphate + Nitrosochloramphenicol  (cytosol)
   Genes: 1158976.3.430.peg

3. Clonazepam Microbiota nitroreduction (CZP_NR)
   Clonazepam + 3 proton + 3 Nicotinamide adenine dinucleotide phosphate - reduced <=> 7-Aminoclonazepam + 2 Water + 3 Nicotinamide adenine dinucleotide phosphate  (cytosol)
   Genes: 1158976.3.430.peg

4. Cytidine Deaminase (Gemcitabine) (DFDCYTDD)
   Gemcitabine + Water + proton => 2,2-Difluorodeoxyuridine + Ammonium  (cytosol)
   Genes: 1158976.3.184.peg

5. Cytosine Deaminase (5-Fluorocytosine) (FCSND)
   5-Fluorocytosine + Water + proton => 5-Fluorouracil + Ammonium  (cytosol)
   Genes: 1158976.3.1042.peg or 1158976.3.1043.peg or 1158976.3.406.peg or 1158976.3.418.peg

6. Nitrazepam Microbiota nitroreduction (NZP_NR)
   3 proton + 3 Nicotinamide adenine dinucleotide phosphate - reduced + Nitrazepam, Benzalin, Neozepam <=> 7-Amino Nitrozepam + 2 Water + 3 Nicotinamide adenine dinucleotide phosphate  (cytosol)
   Genes: 1158976.3.430.peg